Path2Models BMID000000140724: C5-Branched dibasic acid metabolism
Organism: Bacillus amyloliquefaciens subsp. plantarum CAU B946
6 reactions and 9 genes.
The model assigns no subsystems; reactions are grouped by the KEGG pathway of their KEGG reaction, so a group may be only a fragment of its pathway. Arrows are two-way because the pipeline did not curate directions.

reaction | equation | compartment | EC | gene rule | PMID
MNXR15483_i: R03898 | H2O + citraconate(2-) ⇌ D-erythro-3-methylmalate(2-) | intracellular | 4.2.1.35 | BACAU_2548 or BACAU_2549 | -
MNXR14719_i: (2R,3S)-3-methylmalate:NAD+ oxidoreductase | NADH(2-) + CO(2) + 2-oxobutanoate ⇌ D-erythro-3-methylmalate(2-) + NAD(+) | intracellular | 1.1.1.85, 1.1.1.n5 | BACAU_2550 | -
MNXR7636_i: (R)-2-Methylmalate hydro-lyase | H2O + citraconate(2-) ⇌ D-citramalate(2-) | intracellular | 4.2.1.35 | BACAU_2548 or BACAU_2549 | -
MNXR392_i: pyruvate:pyruvate acetaldehydetransferase (decarboxylating) | H(+) + 2 pyruvate ⇌ CO(2) + 2-acetyllactate | intracellular | 2.2.1.6, 4.1.3.18 | BACAU_2553 or BACAU_2554 or BACAU_3348 | -
MNXR391_i: 2-Acetolactate carboxy-lyase | H(+) + 2-acetyllactate ⇌ CO(2) + (R)-acetoin | intracellular | 4.1.1.5 | BACAU_3347 | -
MNXR3139_i: Itaconate:CoA ligase (ADP-forming) | CoA + itaconate(2-) + ATP ⇌ itaconyl-CoA(5-) + ADP + phosphate | intracellular | 6.2.1.5 | BACAU_1563 or BACAU_1564 | -